AGORA2 Escherichia coli 2730350: Benzoate degradation
Organism: Escherichia coli 2730350
3 reactions and 2 genes.

1. 3-oxoadipyl-CoA thiolase, EC 2.3.1.174
   CoA + 3-Oxoadipyl-CoA → Acetyl-CoA + Succinyl-CoA  (cytosol)

2. 1,2-dihydrodihydroxybenzoate dehydrogenase, EC 1.3.1.25
   cis-1,2-dihydroxycyclohexa-3,5-diene-1-carboxylate + NAD+ → Catechol + CO2 + H+ + NADH  (cytosol)
   Genes: WP_000347664.1
   MetaNetX MNXR989

3. benzoylformate carboxy-lyase
   Benzoylformate + H+ ⇌ Benzaldehyde + CO2  (cytosol)
   Genes: EC2730350_RS09190

Genes: WP_000347664.1, EC2730350_RS09190